A KEGG organism pathway
Organism: Stutzerimonas frequens (Prokaryotes > Bacteria > other Gammaproteobacteria > Stutzerimonas)
Derived from the reference map by orthology, which does not show that the pathway is active here.
Only part of this genome's gene assignments is listed here.

[Reaction sequence 1]
Step 1: Pyruvate => (S)-2-Acetolactate. (S)-2-Acetolactate + CO2 <=> 2 Pyruvate (R00226, EC 2.2.1.6). Catalysed by acetolactate synthase I/II/III large subunit: DM292_02330; acetolactate synthase I/III small subunit: DM292_02335.
Step 2: (S)-2-Acetolactate <=> 3-Hydroxy-3-methyl-2-oxobutanoic acid (R05071, EC 1.1.1.86). Catalysed by ketol-acid reductoisomerase: DM292_02340.
Step 3: 3-Hydroxy-3-methyl-2-oxobutanoic acid => (R)-2,3-Dihydroxy-3-methylbutanoate. (R)-2,3-Dihydroxy-3-methylbutanoate + NADP+ <=> 3-Hydroxy-3-methyl-2-oxobutanoic acid + NADPH + H+ (R04440, EC 1.1.1.86). Catalysed by ketol-acid reductoisomerase: DM292_02340.
Alternative to steps 2-3: (S)-2-Acetolactate => (R)-2,3-Dihydroxy-3-methylbutanoate. (R)-2,3-Dihydroxy-3-methylbutanoate + NADP+ <=> (S)-2-Acetolactate + NADPH + H+ (R04439, EC 1.1.1.86). Catalysed by ketol-acid reductoisomerase: DM292_02340.
Step 4: (R)-2,3-Dihydroxy-3-methylbutanoate => 3-Methyl-2-oxobutanoic acid. (R)-2,3-Dihydroxy-3-methylbutanoate <=> 3-Methyl-2-oxobutanoic acid + H2O (R04441, EC 4.2.1.9). Catalysed by dihydroxy-acid dehydratase: DM292_20440.
Step 5: 3-Methyl-2-oxobutanoic acid <=> L-Valine. L-Valine + 2-Oxoglutarate <=> 3-Methyl-2-oxobutanoic acid + L-Glutamate (R01214, EC 2.6.1.42). Catalysed by branched-chain amino acid aminotransferase: DM292_00080.
Step 6: New starting compound: 2-Oxobutanoate => (S)-2-Aceto-2-hydroxybutanoate. Pyruvate + 2-Oxobutanoate <=> (S)-2-Aceto-2-hydroxybutanoate + CO2 (R08648, EC 2.2.1.6). Catalysed by acetolactate synthase I/II/III large subunit: DM292_02330; acetolactate synthase I/III small subunit: DM292_02335.
Step 7: (S)-2-Aceto-2-hydroxybutanoate <=> (R)-3-Hydroxy-3-methyl-2-oxopentanoate (R05069, EC 1.1.1.86). Catalysed by ketol-acid reductoisomerase: DM292_02340.
Step 8: (R)-3-Hydroxy-3-methyl-2-oxopentanoate => (R)-2,3-Dihydroxy-3-methylpentanoate. (R)-2,3-Dihydroxy-3-methylpentanoate + NADP+ <=> (R)-3-Hydroxy-3-methyl-2-oxopentanoate + NADPH + H+ (R05068, EC 1.1.1.86). Catalysed by ketol-acid reductoisomerase: DM292_02340.
Step 9: (R)-2,3-Dihydroxy-3-methylpentanoate => (S)-3-Methyl-2-oxopentanoic acid. (R)-2,3-Dihydroxy-3-methylpentanoate <=> (S)-3-Methyl-2-oxopentanoic acid + H2O (R05070, EC 4.2.1.9). Catalysed by dihydroxy-acid dehydratase: DM292_20440.
Step 10: (S)-3-Methyl-2-oxopentanoic acid <=> L-Isoleucine. L-Isoleucine + 2-Oxoglutarate <=> (S)-3-Methyl-2-oxopentanoic acid + L-Glutamate (R02199, EC 2.6.1.42). Catalysed by branched-chain amino acid aminotransferase: DM292_00080.

[Reaction sequence 2]
Step 1: L-Aspartate => 4-Phospho-L-aspartate. ATP + L-Aspartate <=> ADP + 4-Phospho-L-aspartate (R00480, EC 2.7.2.4). Catalysed by aspartate kinase: DM292_12595, DM292_17920.
Step 2: 4-Phospho-L-aspartate => L-Aspartate 4-semialdehyde. L-Aspartate 4-semialdehyde + Orthophosphate + NADP+ <=> 4-Phospho-L-aspartate + NADPH + H+ (R02291, EC 1.2.1.11). Catalysed by aspartate-semialdehyde dehydrogenase: asd (DM292_10685).
Step 3: L-Aspartate 4-semialdehyde => (2S,4S)-4-Hydroxy-2,3,4,5-tetrahydrodipicolinate. L-Aspartate 4-semialdehyde + Pyruvate <=> (2S,4S)-4-Hydroxy-2,3,4,5-tetrahydrodipicolinate + H2O (R10147, EC 4.3.3.7). Catalysed by 4-hydroxy-tetrahydrodipicolinate synthase: DM292_04785.
Step 4: (2S,4S)-4-Hydroxy-2,3,4,5-tetrahydrodipicolinate => 2,3,4,5-Tetrahydrodipicolinate. 2,3,4,5-Tetrahydrodipicolinate + NAD+ + H2O <=> (2S,4S)-4-Hydroxy-2,3,4,5-tetrahydrodipicolinate + NADH + H+ (R04198, EC 1.17.1.8). Catalysed by 4-hydroxy-tetrahydrodipicolinate reductase: DM292_01990. Alternatively: 2,3,4,5-Tetrahydrodipicolinate + NADP+ + H2O <=> (2S,4S)-4-Hydroxy-2,3,4,5-tetrahydrodipicolinate + NADPH + H+ (R04199, EC 1.17.1.8). Catalysed by 4-hydroxy-tetrahydrodipicolinate reductase: DM292_01990.
Step 5: 2,3,4,5-Tetrahydrodipicolinate => N-Succinyl-2-L-amino-6-oxoheptanedioate. Succinyl-CoA + 2,3,4,5-Tetrahydrodipicolinate + H2O <=> CoA + N-Succinyl-2-L-amino-6-oxoheptanedioate (R04365, EC 2.3.1.117). Catalysed by 2,3,4,5-tetrahydropyridine-2,6-dicarboxylate N-succinyltransferase: dapD (DM292_04535).
Step 6: N-Succinyl-2-L-amino-6-oxoheptanedioate => N-Succinyl-LL-2,6-diaminoheptanedioate. N-Succinyl-LL-2,6-diaminoheptanedioate + 2-Oxoglutarate <=> N-Succinyl-2-L-amino-6-oxoheptanedioate + L-Glutamate (R04475, EC 2.6.1.17). Catalysed by N-succinyldiaminopimelate aminotransferase: dapC (DM292_04555).
Step 7: N-Succinyl-LL-2,6-diaminoheptanedioate => LL-2,6-Diaminoheptanedioate. N-Succinyl-LL-2,6-diaminoheptanedioate + H2O <=> Succinate + LL-2,6-Diaminoheptanedioate (R02734, EC 3.5.1.18). Catalysed by succinyl-diaminopimelate desuccinylase: DM292_05295.
Step 8: LL-2,6-Diaminoheptanedioate <=> meso-2,6-Diaminoheptanedioate (R02735, EC 5.1.1.7). Catalysed by diaminopimelate epimerase: DM292_16155.
Step 9: meso-2,6-Diaminoheptanedioate => L-Lysine. meso-2,6-Diaminoheptanedioate <=> L-Lysine + CO2 (R00451, EC 4.1.1.20). Catalysed by diaminopimelate decarboxylase: lysA (DM292_16150), DM292_17285.

[Reaction sequence 3 (genes listed for only part of it)]
Step 1: 5-Phospho-alpha-D-ribose 1-diphosphate => 1-(5-Phospho-D-ribosyl)-ATP. 1-(5-Phospho-D-ribosyl)-ATP + Diphosphate <=> ATP + 5-Phospho-alpha-D-ribose 1-diphosphate (R01071, EC 2.4.2.17). Catalysed by ATP phosphoribosyltransferase: DM292_14060.
Step 2: 1-(5-Phospho-D-ribosyl)-ATP => Phosphoribosyl-AMP. 1-(5-Phospho-D-ribosyl)-ATP + H2O <=> Phosphoribosyl-AMP + Diphosphate (R04035, EC 3.6.1.31). Catalysed by phosphoribosyl-ATP pyrophosphohydrolase: DM292_17070.
Step 3: Phosphoribosyl-AMP => 5-(5-Phospho-D-ribosylaminoformimino)-1-(5-phosphoribosyl)-imidazole-4-carboxamide. Phosphoribosyl-AMP + H2O <=> 5-(5-Phospho-D-ribosylaminoformimino)-1-(5-phosphoribosyl)-imidazole-4-carboxamide (R04037, EC 3.5.4.19). Catalysed by phosphoribosyl-AMP cyclohydrolase: DM292_17065.
Step 4: 5-(5-Phospho-D-ribosylaminoformimino)-1-(5-phosphoribosyl)-imidazole-4-carboxamide <=> N-(5'-Phospho-D-1'-ribulosylformimino)-5-amino-1-(5''-phospho-D-ribosyl)-4-imidazolecarboxamide (R04640, EC 5.3.1.16). Catalysed by phosphoribosylformimino-5-aminoimidazole carboxamide ribotide isomerase: hisA (DM292_20050).
Step 5: N-(5'-Phospho-D-1'-ribulosylformimino)-5-amino-1-(5''-phospho-D-ribosyl)-4-imidazolecarboxamide => D-erythro-1-(Imidazol-4-yl)glycerol 3-phosphate. N-(5'-Phospho-D-1'-ribulosylformimino)-5-amino-1-(5''-phospho-D-ribosyl)-4-imidazolecarboxamide + L-Glutamine <=> D-erythro-1-(Imidazol-4-yl)glycerol 3-phosphate + 1-(5'-Phosphoribosyl)-5-amino-4-imidazolecarboxamide + L-Glutamate (R04558, EC 4.3.2.10). Catalysed by imidazole glycerol-phosphate synthase subunit HisF: DM292_20055; imidazole glycerol-phosphate synthase subunit HisH: DM292_20040.
Step 6: D-erythro-1-(Imidazol-4-yl)glycerol 3-phosphate => 3-(Imidazol-4-yl)-2-oxopropyl phosphate. D-erythro-1-(Imidazol-4-yl)glycerol 3-phosphate <=> 3-(Imidazol-4-yl)-2-oxopropyl phosphate + H2O (R03457, EC 4.2.1.19). Catalysed by imidazoleglycerol-phosphate dehydratase: DM292_20035.
Step 7: 3-(Imidazol-4-yl)-2-oxopropyl phosphate => L-Histidinol phosphate. L-Histidinol phosphate + 2-Oxoglutarate <=> 3-(Imidazol-4-yl)-2-oxopropyl phosphate + L-Glutamate (R03243, EC 2.6.1.9). Catalysed by histidinol-phosphate aminotransferase: DM292_07680, DM292_14050.
Step 8: L-Histidinol phosphate => L-Histidinol. Reaction R03013.
Step 9: L-Histidinol => L-Histidinal. L-Histidinol + NAD+ <=> L-Histidinal + NADH + H+ (R03012, EC 1.1.1.23). Catalysed by histidinol dehydrogenase: hisD (DM292_14055).
Step 10: L-Histidinal => L-Histidine. L-Histidinal + H2O + NAD+ <=> L-Histidine + NADH + H+ (R01163, EC 1.1.1.23). Catalysed by histidinol dehydrogenase: hisD.

[Reaction sequence 4]
Step 1: Chorismate => Anthranilate. Chorismate + Ammonia <=> Anthranilate + Pyruvate + H2O (R00985, EC 4.1.3.27). Catalysed by anthranilate synthase component I: DM292_15585; anthranilate synthase component II: DM292_15575. Alternatively: Chorismate + L-Glutamine <=> Anthranilate + Pyruvate + L-Glutamate (R00986, EC 4.1.3.27). Catalysed by anthranilate synthase component I: DM292_15585; anthranilate synthase component II: DM292_15575.
Step 2: Anthranilate => N-(5-Phospho-D-ribosyl)anthranilate. N-(5-Phospho-D-ribosyl)anthranilate + Diphosphate <=> Anthranilate + 5-Phospho-alpha-D-ribose 1-diphosphate (R01073, EC 2.4.2.18). Catalysed by anthranilate phosphoribosyltransferase: trpD (DM292_15570).
Step 3: N-(5-Phospho-D-ribosyl)anthranilate <=> 1-(2-Carboxyphenylamino)-1-deoxy-D-ribulose 5-phosphate (R03509, EC 5.3.1.24). Catalysed by phosphoribosylanthranilate isomerase: DM292_10665.
Step 4: 1-(2-Carboxyphenylamino)-1-deoxy-D-ribulose 5-phosphate => Indoleglycerol phosphate. 1-(2-Carboxyphenylamino)-1-deoxy-D-ribulose 5-phosphate <=> Indoleglycerol phosphate + CO2 + H2O (R03508, EC 4.1.1.48). Catalysed by indole-3-glycerol phosphate synthase: DM292_15565.
Step 5: Indoleglycerol phosphate => L-Tryptophan. L-Serine + Indoleglycerol phosphate <=> L-Tryptophan + D-Glyceraldehyde 3-phosphate + H2O (R02722, EC 4.2.1.20). Catalysed by tryptophan synthase alpha chain: DM292_19545; tryptophan synthase beta chain: trpB (DM292_10925), trpB (DM292_19550).

[Reaction sequence 5]
Step 1: Glycerone phosphate <=> D-Glyceraldehyde 3-phosphate. D-Glyceraldehyde 3-phosphate <=> Glycerone phosphate (R01015, EC 5.3.1.1). Catalysed by triosephosphate isomerase (TIM): DM292_02045.
Step 2: D-Glyceraldehyde 3-phosphate <=> 3-Phospho-D-glyceroyl phosphate. D-Glyceraldehyde 3-phosphate + Orthophosphate + NAD+ <=> 3-Phospho-D-glyceroyl phosphate + NADH + H+ (R01061, EC 1.2.1.12). Catalysed by glyceraldehyde 3-phosphate dehydrogenase (phosphorylating): DM292_05470, gap (DM292_16250).
Step 3: 3-Phospho-D-glyceroyl phosphate <=> 3-Phospho-D-glycerate. ATP + 3-Phospho-D-glycerate <=> ADP + 3-Phospho-D-glyceroyl phosphate (R01512, EC 2.7.2.3). Catalysed by phosphoglycerate kinase: pgk (DM292_20900).
Step 4: 3-Phospho-D-glycerate <=> 2-Phospho-D-glycerate. 2-Phospho-D-glycerate <=> 3-Phospho-D-glycerate (R01518, EC 5.4.2.12). Catalysed by 2,3-bisphosphoglycerate-independent phosphoglycerate mutase: DM292_20085.
Step 5: 2-Phospho-D-glycerate <=> Phosphoenolpyruvate. 2-Phospho-D-glycerate <=> Phosphoenolpyruvate + H2O (R00658, EC 4.2.1.11). Catalysed by enolase 1/2/3: DM292_11765.
Step 6: Phosphoenolpyruvate => Pyruvate. ATP + Pyruvate <=> ADP + Phosphoenolpyruvate (R00200, EC 2.7.1.40). Catalysed by pyruvate kinase: pyk (DM292_03060), pyk (DM292_13525).

[Reaction sequence 6]
Step 1: L-Aspartate => 4-Phospho-L-aspartate. Reaction R00480 (DM292_12595, DM292_17920), as in step 1 of reaction sequence 2.
Step 2: 4-Phospho-L-aspartate => L-Aspartate 4-semialdehyde. Reaction R02291 (asd), as in step 2 of reaction sequence 2.
Step 3: L-Aspartate 4-semialdehyde => L-Homoserine. L-Homoserine + NAD+ <=> L-Aspartate 4-semialdehyde + NADH + H+ (R01773, EC 1.1.1.3). Catalysed by homoserine dehydrogenase: DM292_13285. Alternatively: L-Homoserine + NADP+ <=> L-Aspartate 4-semialdehyde + NADPH + H+ (R01775, EC 1.1.1.3). Catalysed by homoserine dehydrogenase: DM292_13285.
Step 4: L-Homoserine => O-Phospho-L-homoserine. ATP + L-Homoserine <=> ADP + O-Phospho-L-homoserine (R01771, EC 2.7.1.39). Catalysed by phosphoserine / homoserine phosphotransferase: thrH (DM292_09295); homoserine kinase type II: DM292_18545.
Step 5: O-Phospho-L-homoserine => L-Threonine. O-Phospho-L-homoserine + H2O <=> L-Threonine + Orthophosphate (R01466, EC 4.2.3.1). Catalysed by threonine synthase: DM292_13280.

[Reaction sequence 7]
Step 1: D-Fructose 6-phosphate + D-Glyceraldehyde 3-phosphate <=> D-Erythrose 4-phosphate + D-Xylulose 5-phosphate (R01067, EC 2.2.1.1). Catalysed by transketolase: tkt (DM292_20890).
Step 2: D-Erythrose 4-phosphate + D-Fructose 6-phosphate <=> Sedoheptulose 7-phosphate + D-Glyceraldehyde 3-phosphate. Sedoheptulose 7-phosphate + D-Glyceraldehyde 3-phosphate <=> D-Erythrose 4-phosphate + D-Fructose 6-phosphate (R08575, EC 2.2.1.2). Catalysed by transaldolase: tal (DM292_11275).
Step 3: Sedoheptulose 7-phosphate + D-Glyceraldehyde 3-phosphate <=> D-Ribose 5-phosphate + D-Xylulose 5-phosphate (R01641, EC 2.2.1.1). Catalysed by transketolase: tkt.
Step 4: D-Xylulose 5-phosphate <=> D-Ribulose 5-phosphate. D-Ribulose 5-phosphate <=> D-Xylulose 5-phosphate (R01529, EC 5.1.3.1). Catalysed by ribulose-phosphate 3-epimerase: DM292_15595.
Step 5: D-Ribulose 5-phosphate <=> D-Ribose 5-phosphate. D-Ribose 5-phosphate <=> D-Ribulose 5-phosphate (R01056, EC 5.3.1.6). Catalysed by ribose 5-phosphate isomerase A: DM292_16670.

[Reaction sequence 8]
Step 1: 3-Phospho-D-glycerate <=> 3-Phosphonooxypyruvate. 3-Phospho-D-glycerate + NAD+ <=> 3-Phosphonooxypyruvate + NADH + H+ (R01513, EC 1.1.1.95). Catalysed by D-3-phosphoglycerate dehydrogenase / 2-oxoglutarate reductase: DM292_16700.
Step 2: 3-Phosphonooxypyruvate <=> O-Phospho-L-serine. O-Phospho-L-serine + 2-Oxoglutarate <=> 3-Phosphonooxypyruvate + L-Glutamate (R04173, EC 2.6.1.52). Catalysed by phosphoserine aminotransferase: DM292_07670, DM292_09035.
Step 3: O-Phospho-L-serine => L-Serine. O-Phospho-L-serine + H2O <=> L-Serine + Orthophosphate (R00582, EC 3.1.3.3). Catalysed by phosphoserine phosphatase: serB (DM292_00265); phosphoserine / homoserine phosphotransferase: thrH.

[Reaction sequence 9]
Step 1: Chorismate <=> Prephenate (R01715, EC 5.4.99.5). Catalysed by chorismate mutase / prephenate dehydratase: DM292_07675.
Step 2: Prephenate => Phenylpyruvate. Prephenate <=> Phenylpyruvate + H2O + CO2 (R01373, EC 4.2.1.51). Catalysed by chorismate mutase / prephenate dehydratase: DM292_07675.
Step 3: Phenylpyruvate => L-Phenylalanine. L-Phenylalanine + 2-Oxoglutarate <=> Phenylpyruvate + L-Glutamate (R00694, EC 2.6.1.1, 2.6.1.57, 2.6.1.9). Catalysed by aspartate aminotransferase: DM292_01375; histidinol-phosphate aminotransferase: DM292_07680, DM292_14050; aromatic-amino-acid transaminase: DM292_03630.

[Reaction sequence 10]
Step 1: Chorismate => Prephenate. Reaction R01715 (DM292_07675), as in step 1 of reaction sequence 9.
Step 2: Prephenate => L-Arogenate. Oxaloacetate + L-Arogenate <=> L-Aspartate + Prephenate (R01731, EC 2.6.1.57). Catalysed by aromatic-amino-acid transaminase: DM292_03630.
Step 3: L-Arogenate => L-Tyrosine. L-Arogenate + NAD+ <=> L-Tyrosine + CO2 + NADH + H+ (R00732, EC 1.3.1.43). Catalysed by cyclohexadieny/prephenate dehydrogenase / 3-phosphoshikimate 1-carboxyvinyltransferase: DM292_07685.

[Reaction sequence 11]
Step 1: Oxaloacetate + Acetyl-CoA => Citrate. Citrate + CoA <=> Acetyl-CoA + H2O + Oxaloacetate (R00351, EC 2.3.3.1, 2.3.3.5). Catalysed by citrate synthase: gltA (DM292_10130); 2-methylcitrate synthase: DM292_09260.
Step 2: Citrate => Isocitrate. Citrate <=> cis-Aconitate + H2O (R01325, EC 4.2.1.3). Catalysed by aconitate hydratase: acnA (DM292_10240); aconitate hydratase 2 / 2-methylisocitrate dehydratase: acnB (DM292_09200). Then: Isocitrate <=> cis-Aconitate + H2O (R01900, EC 4.2.1.3). Catalysed by aconitate hydratase: acnA; aconitate hydratase 2 / 2-methylisocitrate dehydratase: acnB. Alternatively: Citrate <=> Isocitrate (R01324, EC 4.2.1.3). Catalysed by aconitate hydratase: acnA; aconitate hydratase 2 / 2-methylisocitrate dehydratase: acnB.
Step 3: Isocitrate => 2-Oxoglutarate. Isocitrate + NADP+ <=> Oxalosuccinate + NADPH + H+ (R01899, EC 1.1.1.42). Catalysed by isocitrate dehydrogenase: DM292_07870, DM292_07875. Then: Oxalosuccinate <=> 2-Oxoglutarate + CO2 (R00268, EC 1.1.1.42). Catalysed by isocitrate dehydrogenase: DM292_07870, DM292_07875. Alternatively: Isocitrate + NADP+ <=> 2-Oxoglutarate + CO2 + NADPH + H+ (R00267, EC 1.1.1.42). Catalysed by isocitrate dehydrogenase: DM292_07870, DM292_07875.

[Reaction sequence 12]
Step 1: L-Glutamate => L-Glutamyl 5-phosphate. ATP + L-Glutamate <=> ADP + L-Glutamyl 5-phosphate (R00239, EC 2.7.2.11). Catalysed by glutamate 5-kinase: DM292_14495.
Step 2: L-Glutamyl 5-phosphate => L-Glutamate 5-semialdehyde. L-Glutamate 5-semialdehyde + Orthophosphate + NADP+ <=> L-Glutamyl 5-phosphate + NADPH + H+ (R03313, EC 1.2.1.41). Catalysed by glutamate-5-semialdehyde dehydrogenase: DM292_00365.
Step 3: L-Glutamate 5-semialdehyde => (S)-1-Pyrroline-5-carboxylate. L-Glutamate 5-semialdehyde <=> (S)-1-Pyrroline-5-carboxylate + H2O (R03314). Non-enzymatic.
Step 4: (S)-1-Pyrroline-5-carboxylate => L-Proline. L-Proline + NADP+ <=> (S)-1-Pyrroline-5-carboxylate + NADPH + H+ (R01251, EC 1.5.1.2). Catalysed by pyrroline-5-carboxylate reductase: DM292_20665.

[Reaction sequence 13]
Step 1: Carbamoyl phosphate + L-Ornithine => L-Citrulline. Carbamoyl phosphate + L-Ornithine <=> Orthophosphate + L-Citrulline (R01398, EC 2.1.3.3). Catalysed by ornithine carbamoyltransferase: argF (DM292_03610), DM292_20605.
Step 2: L-Citrulline + L-Aspartate => N-(L-Arginino)succinate. ATP + L-Citrulline + L-Aspartate <=> AMP + Diphosphate + N-(L-Arginino)succinate (R01954, EC 6.3.4.5). Catalysed by argininosuccinate synthase: DM292_13260.
Step 3: N-(L-Arginino)succinate => L-Arginine + Fumarate. N-(L-Arginino)succinate <=> Fumarate + L-Arginine (R01086, EC 4.3.2.1). Catalysed by argininosuccinate lyase: DM292_07585, argH (DM292_16100).

[Reaction sequence 14]
Step 1: L-Serine => O-Acetyl-L-serine. L-Serine + Acetyl-CoA <=> O-Acetyl-L-serine + CoA (R00586, EC 2.3.1.30). Catalysed by serine O-acetyltransferase: DM292_00145, cysE (DM292_03415), cysE (DM292_03505).
Step 2: O-Acetyl-L-serine + Hydrogen sulfide => L-Cysteine. O-Acetyl-L-serine + Hydrogen sulfide <=> L-Cysteine + Acetate (R00897, EC 2.5.1.47). Catalysed by cysteine synthase: cysK (DM292_06470).

[Reaction sequence 15 (genes listed for only part of it)]
Step 1: L-Aspartate => 4-Phospho-L-aspartate. Reaction R00480 (DM292_12595, DM292_17920), as in step 1 of reaction sequence 2.
Step 2: 4-Phospho-L-aspartate => L-Aspartate 4-semialdehyde. Reaction R02291 (asd), as in step 2 of reaction sequence 2.
Step 3: L-Aspartate 4-semialdehyde => L-Homoserine. Reaction R01773 (DM292_13285), as in step 3 of reaction sequence 6. Alternatively: Reaction R01775 (DM292_13285), as in step 3 of reaction sequence 6.
Step 4: L-Homoserine => O-Succinyl-L-homoserine. Succinyl-CoA + L-Homoserine <=> CoA + O-Succinyl-L-homoserine (R01777, EC 2.3.1.46). Catalysed by homoserine O-acetyltransferase/O-succinyltransferase: DM292_09470, DM292_20650.
Step 5: O-Succinyl-L-homoserine => L-Cystathionine. Reaction R03260.
Step 6: From the product of step 3: L-Homoserine => O-Phospho-L-homoserine. Reaction R01771 (thrH, DM292_18545), as in step 4 of reaction sequence 6.
Step 7: O-Phospho-L-homoserine => L-Cystathionine. Reaction R13363.
Step 8: L-Cystathionine => L-Homocysteine. Reaction R01286.
Step 9: L-Homocysteine => L-Methionine. 5-Methyltetrahydrofolate + L-Homocysteine <=> Tetrahydrofolate + L-Methionine (R00946, EC 2.1.1.13). Catalysed by 5-methyltetrahydrofolate--homocysteine methyltransferase: DM292_08255. Alternatively: 5-Methyltetrahydropteroyltri-L-glutamate + L-Homocysteine <=> Tetrahydropteroyltri-L-glutamate + L-Methionine (R04405, EC 2.1.1.14). Catalysed by 5-methyltetrahydropteroyltriglutamate--homocysteine methyltransferase: DM292_04470.

[Reaction sequence 16 (genes listed for only part of it)]
Step 1: Phosphoenolpyruvate + D-Erythrose 4-phosphate => 2-Dehydro-3-deoxy-D-arabino-heptonate 7-phosphate. Phosphoenolpyruvate + D-Erythrose 4-phosphate + H2O <=> 2-Dehydro-3-deoxy-D-arabino-heptonate 7-phosphate + Orthophosphate (R01826, EC 2.5.1.54). Catalysed by 3-deoxy-7-phosphoheptulonate synthase: DM292_06245, DM292_09315, DM292_12810.
Step 2: 2-Dehydro-3-deoxy-D-arabino-heptonate 7-phosphate => 3-Dehydroquinate. 2-Dehydro-3-deoxy-D-arabino-heptonate 7-phosphate <=> 3-Dehydroquinate + Orthophosphate (R03083, EC 4.2.3.4). Catalysed by 3-dehydroquinate synthase: DM292_15900.
Step 3: 3-Dehydroquinate => 3-Dehydroshikimate. 3-Dehydroquinate <=> 3-Dehydroshikimate + H2O (R03084, EC 4.2.1.10). Catalysed by 3-dehydroquinate dehydratase II: aroQ (DM292_02260).
Step 4: 3-Dehydroshikimate => Shikimate. Shikimate + NADP+ <=> 3-Dehydroshikimate + NADPH + H+ (R02413, EC 1.1.1.25). Catalysed by shikimate dehydrogenase: DM292_19025.
Step 5: Shikimate => Shikimate 3-phosphate. ATP + Shikimate <=> ADP + Shikimate 3-phosphate (R02412, EC 2.7.1.71). Catalysed by shikimate kinase: DM292_15905.
Step 6: Shikimate 3-phosphate => 5-O-(1-Carboxyvinyl)-3-phosphoshikimate. Phosphoenolpyruvate + Shikimate 3-phosphate <=> Orthophosphate + 5-O-(1-Carboxyvinyl)-3-phosphoshikimate (R03460, EC 2.5.1.19). Catalysed by cyclohexadieny/prephenate dehydrogenase / 3-phosphoshikimate 1-carboxyvinyltransferase: DM292_07685.
Step 7: 5-O-(1-Carboxyvinyl)-3-phosphoshikimate => Chorismate. Reaction R01714.

[Reaction sequence 17 (genes listed for only part of it)]
Step 1: L-Glutamate => N-Acetyl-L-glutamate. Acetyl-CoA + L-Glutamate <=> CoA + N-Acetyl-L-glutamate (R00259, EC 2.3.1.1). Catalysed by glutamate N-acetyltransferase / amino-acid N-acetyltransferase: argJ (DM292_02835); amino-acid N-acetyltransferase: argA (DM292_17405).
Step 2: N-Acetyl-L-glutamate => N-Acetyl-L-glutamate 5-phosphate. ATP + N-Acetyl-L-glutamate <=> ADP + N-Acetyl-L-glutamate 5-phosphate (R02649, EC 2.7.2.8). Catalysed by acetylglutamate kinase: argB (DM292_16365).
Step 3: N-Acetyl-L-glutamate 5-phosphate => N-Acetyl-L-glutamate 5-semialdehyde. N-Acetyl-L-glutamate 5-semialdehyde + Orthophosphate + NADP+ <=> N-Acetyl-L-glutamate 5-phosphate + NADPH + H+ (R03443, EC 1.2.1.38). Catalysed by N-acetyl-gamma-glutamyl-phosphate reductase: DM292_15525.
Step 4: N-Acetyl-L-glutamate 5-semialdehyde => N-Acetylornithine. Reaction R02283.
Step 5: N-Acetylornithine + Carbamoyl phosphate => N-Acetyl-L-citrulline. Reaction R07245.
Step 6: N-Acetyl-L-citrulline => L-Citrulline. N-Acetyl-L-citrulline + H2O <=> Acetate + L-Citrulline (R09107, EC 3.5.1.16). Catalysed by acetylornithine deacetylase: DM292_17410.
Step 7: L-Citrulline + L-Aspartate => N-(L-Arginino)succinate. Reaction R01954 (DM292_13260), as in step 2 of reaction sequence 13.
Step 8: N-(L-Arginino)succinate => L-Arginine + Fumarate. Reaction R01086 (DM292_07585, argH), as in step 3 of reaction sequence 13.

[Reaction sequence 18 (genes listed for only part of it)]
Step 1: L-Glutamate => N-Acetyl-L-glutamate. Reaction R00259 (argJ, argA), as in step 1 of reaction sequence 17.
Step 2: N-Acetyl-L-glutamate => N-Acetyl-L-glutamate 5-phosphate. Reaction R02649 (argB), as in step 2 of reaction sequence 17.
Step 3: N-Acetyl-L-glutamate 5-phosphate => N-Acetyl-L-glutamate 5-semialdehyde. Reaction R03443 (DM292_15525), as in step 3 of reaction sequence 17.
Step 4: N-Acetyl-L-glutamate 5-semialdehyde => N-Acetylornithine. Reaction R02283.
Step 5: N-Acetylornithine => L-Ornithine. N-Acetylornithine + H2O <=> Acetate + L-Ornithine (R00669, EC 3.5.1.16). Catalysed by acetylornithine deacetylase: DM292_17410. Alternatively: N-Acetylornithine + L-Glutamate <=> L-Ornithine + N-Acetyl-L-glutamate (R02282, EC 2.3.1.35). Catalysed by glutamate N-acetyltransferase / amino-acid N-acetyltransferase: argJ.

[Reaction sequence 19]
Step 1: Chorismate => Prephenate. Reaction R01715 (DM292_07675), as in step 1 of reaction sequence 9.
Step 2: Prephenate => 3-(4-Hydroxyphenyl)pyruvate. Prephenate + NAD+ <=> 3-(4-Hydroxyphenyl)pyruvate + CO2 + NADH + H+ (R01728, EC 1.3.1.12). Catalysed by cyclohexadieny/prephenate dehydrogenase / 3-phosphoshikimate 1-carboxyvinyltransferase: DM292_07685.
Step 3: 3-(4-Hydroxyphenyl)pyruvate => L-Tyrosine. L-Tyrosine + 2-Oxoglutarate <=> 3-(4-Hydroxyphenyl)pyruvate + L-Glutamate (R00734, EC 2.6.1.1, 2.6.1.57, 2.6.1.9). Catalysed by aspartate aminotransferase: DM292_01375; histidinol-phosphate aminotransferase: DM292_07680, DM292_14050; aromatic-amino-acid transaminase: DM292_03630.

[Reaction sequence 20 (genes listed for only part of it)]
Step 1: Pyruvate => (R)-2-Methylmalate. Reaction R07399.
Step 2: (R)-2-Methylmalate => 2-Methylmaleate. (R)-2-Methylmalate <=> 2-Methylmaleate + H2O (R03896, EC 4.2.1.35). Catalysed by 3-isopropylmalate/(R)-2-methylmalate dehydratase large subunit: leuC (DM292_10700); 3-isopropylmalate/(R)-2-methylmalate dehydratase small subunit: leuD (DM292_10695).
Step 3: 2-Methylmaleate => D-erythro-3-Methylmalate. 2-Methylmaleate + H2O <=> D-erythro-3-Methylmalate (R03898, EC 4.2.1.35). Catalysed by 3-isopropylmalate/(R)-2-methylmalate dehydratase large subunit: leuC; 3-isopropylmalate/(R)-2-methylmalate dehydratase small subunit: leuD.
Step 4: D-erythro-3-Methylmalate => 2-Oxobutanoate. 2-Oxobutanoate + CO2 + NADH + H+ <=> D-erythro-3-Methylmalate + NAD+ (R00994, EC 1.1.1.85). Catalysed by 3-isopropylmalate dehydrogenase: leuB (DM292_10690).

[Further reactions]
L-Threonine => 2-Oxobutanoate. L-Threonine <=> 2-Oxobutanoate + Ammonia (R00996, EC 4.3.1.19). Catalysed by threonine dehydratase: ilvA (DM292_16665).
L-Methionine => S-Adenosyl-L-methionine. Orthophosphate + Diphosphate + S-Adenosyl-L-methionine <=> ATP + L-Methionine + H2O (R00177, EC 2.5.1.6). Catalysed by S-adenosylmethionine synthetase: DM292_20865.
D-Fructose 1,6-bisphosphate <=> D-Glyceraldehyde 3-phosphate. D-Fructose 1,6-bisphosphate <=> Glycerone phosphate + D-Glyceraldehyde 3-phosphate (R01068, EC 4.1.2.13). Catalysed by fructose-bisphosphate aldolase, class II: fba (DM292_20915).
L-Arogenate => L-Phenylalanine. L-Arogenate <=> L-Phenylalanine + H2O + CO2 (R00691, EC 4.2.1.51). Catalysed by chorismate mutase / prephenate dehydratase: DM292_07675.
D-Ribose 5-phosphate => 5-Phospho-alpha-D-ribose 1-diphosphate. ATP + D-Ribose 5-phosphate <=> AMP + 5-Phospho-alpha-D-ribose 1-diphosphate (R01049, EC 2.7.6.1). Catalysed by ribose-phosphate pyrophosphokinase: DM292_02715, DM292_08770, DM292_14980.
L-Aspartate 4-semialdehyde => L-2,4-Diaminobutanoate. L-Glutamate + L-Aspartate 4-semialdehyde <=> 2-Oxoglutarate + L-2,4-Diaminobutanoate (R06977, EC 2.6.1.76). Catalysed by diaminobutyrate-2-oxoglutarate transaminase: ectB (DM292_17905).
Pyruvate => Oxaloacetate. ATP + Pyruvate + HCO3- <=> ADP + Orthophosphate + Oxaloacetate (R00344, EC 6.4.1.1). Catalysed by pyruvate carboxylase subunit B: oadA (DM292_17870).
3-Methyl-2-oxobutanoic acid => alpha-Isopropylmalate. alpha-Isopropylmalate + CoA <=> Acetyl-CoA + 3-Methyl-2-oxobutanoic acid + H2O (R01213, EC 2.3.3.13). Catalysed by 2-isopropylmalate synthase: DM292_02430, leuA (DM292_03545).
alpha-Isopropylmalate => (2R,3S)-3-Isopropylmalate. (2R,3S)-3-Isopropylmalate <=> alpha-Isopropylmalate (R10170, EC 4.2.1.33). Catalysed by 3-isopropylmalate/(R)-2-methylmalate dehydratase large subunit: leuC; 3-isopropylmalate/(R)-2-methylmalate dehydratase small subunit: leuD.
(2R,3S)-3-Isopropylmalate => 4-Methyl-2-oxopentanoate. (2R,3S)-3-Isopropylmalate + NAD+ <=> 4-Methyl-2-oxopentanoate + CO2 + NADH + H+ (R10052, EC 1.1.1.85). Catalysed by 3-isopropylmalate dehydrogenase: leuB.
L-Aspartate <=> Oxaloacetate. L-Aspartate + 2-Oxoglutarate <=> Oxaloacetate + L-Glutamate (R00355, EC 2.6.1.1). Catalysed by aspartate aminotransferase: DM292_01375.
L-Aspartate => L-Asparagine. ATP + L-Aspartate + L-Glutamine + H2O <=> AMP + Diphosphate + L-Asparagine + L-Glutamate (R00578, EC 6.3.5.4). Catalysed by asparagine synthase (glutamine-hydrolysing): asnB (DM292_07145), DM292_12305.
L-Glutamate => L-Glutamine. ATP + L-Glutamate + Ammonia <=> ADP + Orthophosphate + L-Glutamine (R00253, EC 6.3.1.2). Catalysed by glutamine synthetase: glnT (DM292_09475), glnA (DM292_16970), DM292_18850, DM292_18860.
L-Glutamine => L-Glutamate. 2 L-Glutamate + NADP+ <=> L-Glutamine + 2-Oxoglutarate + NADPH + H+ (R00114, EC 1.4.1.13). Catalysed by glutamate synthase (NADPH) large chain: DM292_15890; glutamate synthase (NADPH) small chain: DM292_15885.
L-Threonine <=> Glycine. L-Threonine <=> Glycine + Acetaldehyde (R00751, EC 4.1.2.48). Catalysed by threonine aldolase: DM292_12605.
Glycine <=> L-Serine. 5,10-Methylenetetrahydrofolate + Glycine + H2O <=> Tetrahydrofolate + L-Serine (R00945, EC 2.1.2.1). Catalysed by glycine hydroxymethyltransferase: glyA (DM292_14595).
L-Serine => Pyruvate. L-Serine <=> Pyruvate + Ammonia (R00220, EC 4.3.1.17, 4.3.1.19). Catalysed by L-serine dehydratase: DM292_01395; threonine dehydratase: ilvA.
2-Oxoglutarate <=> L-Glutamate. L-Alanine + 2-Oxoglutarate <=> Pyruvate + L-Glutamate (R00258, EC 2.6.1.2). Catalysed by alanine-synthesizing transaminase: DM292_06060.
(S)-1-Pyrroline-5-carboxylate => L-Proline. L-Proline + NAD+ <=> (S)-1-Pyrroline-5-carboxylate + NADH + H+ (R01248, EC 1.5.1.2). Catalysed by pyrroline-5-carboxylate reductase: DM292_20665.
O-Phospho-L-serine => L-Cysteine. O-Phospho-L-serine + Hydrogen sulfide <=> L-Cysteine + Orthophosphate (R07274, EC 2.5.1.47). Catalysed by cysteine synthase: cysK.
O-Acetyl-L-serine => S-Sulfo-L-cysteine. O-Acetyl-L-serine + Thiosulfate <=> S-Sulfo-L-cysteine + Acetate (R03132, EC 2.5.1.144). Catalysed by S-sulfo-L-cysteine synthase (O-acetyl-L-serine-dependent): DM292_05395.
L-Histidinol => L-Histidine. L-Histidinol + 2 NAD+ + H2O <=> L-Histidine + 2 NADH + 2 H+ (R01158, EC 1.1.1.23). Catalysed by histidinol dehydrogenase: hisD.
L-Leucine <=> 4-Methyl-2-oxopentanoate. L-Leucine + 2-Oxoglutarate <=> 4-Methyl-2-oxopentanoate + L-Glutamate (R01090, EC 2.6.1.42). Catalysed by branched-chain amino acid aminotransferase: DM292_00080.

This pathway is Biosynthesis of amino acids - Stutzerimonas frequens.
KEGG pathway psed01230
Class: Pathway map

[Modules complete in this genome]
Valine/isoleucine biosynthesis, pyruvate => valine / 2-oxobutanoate => isoleucine (M00019)
Serine biosynthesis, glycerate-3P => serine (M00020)
Cysteine biosynthesis, serine => cysteine (M00021)
Tryptophan biosynthesis, chorismate => tryptophan (M00023)
Phenylalanine biosynthesis, chorismate => phenylpyruvate => phenylalanine (M00024)
Histidine biosynthesis, PRPP => histidine (M00026)
Ectoine biosynthesis, aspartate => ectoine (M00033)
Tyrosine biosynthesis, chorismate => arogenate => tyrosine (M00040)
Citrate cycle, first carbon oxidation, oxaloacetate => 2-oxoglutarate (M00010)
Glycolysis, core module involving three-carbon compounds (M00002)
PRPP biosynthesis, ribose-5P => PRPP (M00005)
Pentose phosphate pathway, non-oxidative phase, fructose-6P => ribose-5P (M00007)
Proline biosynthesis, glutamate => proline (M00015)
Lysine biosynthesis, succinyl-DAP pathway, aspartate => lysine (M00016)
Threonine biosynthesis, aspartate => homoserine => threonine (M00018)
Isoleucine biosynthesis, threonine => 2-oxobutanoate => isoleucine (M00570)
Leucine biosynthesis, 2-oxoisovalerate => 2-oxoisocaproate (M00432)
Arginine biosynthesis, ornithine => arginine (M00844)
